Glutathione metabolism in Helicobacter pylori Hp H 10
Subsystem of AGORA2 Helicobacter pylori Hp H 10, a genome-scale metabolic model of Helicobacter pylori Hp H 10, version 2.01. It holds 8 reactions and 6 genes.
Reactions are grouped by the subsystem they have in other AGORA2 strains.

1. (5-Glutamyl)-peptide:amino-acid 5-glutamyltransferase, EC 2.3.2.2
   L-3-Cyanoalanine + L-glutamate + H+ ⇌ gamma-Glutamyl-beta-cyanoalanine + H2O  (cytoplasm)
   Genes: AYS21_RS05850

2. (5-Glutamyl)-peptide:amino-acid 5-glutamyltransferase, EC 2.3.2.2
   L-3-Cyanoalanine + L-glutamate + 2 H+ → gamma-Glutamyl-3-aminopropiononitrile + CO2 + H2O  (cytoplasm)
   Genes: AYS21_RS05850

3. Alanyl Aminopeptidase (Cys-Gly), EC 3.4.11.1, 3.4.11.2, 3.4.11.23, 3.4.13.-, 3.4.13.18
   L-cysteinylglycine + H2O → L-cysteine + Glycine  (cytoplasm)
   Genes: AYS21_RS06795 or AYS21_RS03605

4. Gamma-Glutamylcysteine Synthetase, EC 6.3.2.2
   ATP + L-cysteine + L-glutamate → ADP + gamma-L-Glutamyl-L-cysteine + H+ + phosphate  (cytoplasm)

5. Glutathione Synthetase, EC 6.3.2.3
   ATP + gamma-L-Glutamyl-L-cysteine + Glycine → ADP + Reduced glutathione + H+ + phosphate  (cytoplasm)

6. Glutathione:poly(4-glutamyl-cysteinyl)glycine 4-glutamylcysteinyltransferase
   (gamma-Glutamylcysteine)n-glycine + Reduced glutathione ⇌ [Glu(-Cys)]n+1-Gly + Glycine  (cytoplasm)
   Genes: WP_001254489.1

7. Gamma-glutamyltransferase, EC 2.3.2.2
   L-cysteinylglycine + L-glutamate → Reduced glutathione + H2O  (cytoplasm)
   Genes: AYS21_RS05850

8. trypanothione:hydroperoxide oxidoreductase
   N1,N8-Bis(glutathionyl)spermidine + Hydroperoxide ⇌ H2O + ROH + Trypanothione disulfide  (cytoplasm)
   Genes: WP_000961643.1 or WP_000412959.1